Pathway: Benzoate degradation - Lactiplantibacillus plantarum subsp. plantarum P-8
KEGG pathway lpr00362
Organism: Lactiplantibacillus plantarum subsp. plantarum P-8 (Prokaryotes > Bacteria > Bacilli > Lactiplantibacillus)
Projected from a reference pathway through KEGG orthologs, so not all of it need apply to this organism.
Class: Metabolism > Xenobiotics biodegradation and metabolism

Reactions
  2-Hydroxymuconate <=> gamma-Oxalocrotonate (R03966, EC 5.3.2.6). Catalysed by 4-oxalocrotonate tautomerase: LBP_cg1318.
  2-Carboxy-2,5-dihydro-5-oxofuran-2-acetate <=> 2-Oxo-2,3-dihydrofuran-5-acetate. 2-Carboxy-2,5-dihydro-5-oxofuran-2-acetate <=> 2-Oxo-2,3-dihydrofuran-5-acetate + CO2 (R03470, EC 4.1.1.44). Catalysed by 4-carboxymuconolactone decarboxylase: LBP_cg2336.
